Glycolysis / Gluconeogenesis in an organism or community that the file does not name
Subsystem of 2014_05_23_models_and_deads (marichards/methanococcus), a genome-scale metabolic model of an organism or community that the file does not name. It holds 13 reactions and 15 genes.
The model file names no subsystems; reactions are grouped by the subsystem or pathway that their identifiers have in BiGG, VMH, KEGG or MetaCyc, so a group may be only a fragment of its pathway.

reaction | equation | compartment | EC | gene rule | PMID
2-Phospho-D-glycerate hydro-lyase | 2-Phospho-D-glycerate ⇌ H2O + Phosphoenolpyruvate | cytosol | 4.2.1.11 | mmp0396 | -
ATP:pyruvate O2-phosphotransferase | ATP + Pyruvate ⇌ ADP + Phosphoenolpyruvate | cytosol | 2.7.1.40 | mmp1605 | -
pyruvate:thiamin diphosphate acetaldehydetransferase | H + Pyruvate + TPP → CO2 + 2-Hydroxyethyl-ThPP | cytosol | 1.2.4.1, 2.2.1.6, 4.1.1.1 | mmp0651 and mmp0650 | -
Acetate:CoA ligase (AMP-forming) | H + CoA + Acetate + ATP ⇌ Acetyl-CoA + PPi + AMP | cytosol | 6.2.1.1 | mmp0148 or mmp1274 | -
Ethanol:NAD+ oxidoreductase | NAD + Ethanol ⇌ H + NADH + Acetaldehyde | cytosol | 1.1.1.1, 1.1.1.71 | mmp0802 | -
2-Phospho-D-glycerate 2,3-phosphomutase | 2-Phospho-D-glycerate ⇌ 3-Phosphoglycerate | cytosol | 5.4.2.1, 5.4.2.11, 5.4.2.12 | mmp0598 or mmp01439 or mmp0112 | -
D-glyceraldehyde-3-phosphate:ferredoxin oxidoreductase | H2O + Glyceraldehyde3-phosphate + Oxidizedferredoxin ⇌ 3 H + 3-Phosphoglycerate + Reducedferredoxin | cytosol | 1.2.7.5, 1.2.7.6 | mmp0945 | -
ATP:3-phospho-D-glycerate 1-phosphotransferase | H + ATP + 3-Phosphoglycerate ⇌ ADP + 1_3-Bisphospho-D-glycerate | cytosol | 2.7.2.3 | mmp1532 | -
D-Glyceraldehyde-3-phosphate:NADP+ oxidoreductase(phosphorylating) | NADPH + 1_3-Bisphospho-D-glycerate → NADP + Phosphate + Glyceraldehyde3-phosphate | cytosol | 1.2.1.13, 1.2.1.59 | mmp0325 | -
D-Glyceraldehyde-3-phosphate:NAD+ oxidoreductase(phosphorylating) | Phosphate + NAD + Glyceraldehyde3-phosphate ⇌ NADH + 1_3-Bisphospho-D-glycerate | cytosol | 1.2.1.12, 1.2.1.59 | mmp0325 | -
D-Glyceraldehyde-3-phosphate ketol-isomerase | Glyceraldehyde3-phosphate ⇌ Glycerone-phosphate | cytosol | 5.3.1.1 | mmp0687 | -
alpha-D-Glucose 6-phosphate ketol-isomerase | D-glucose-6-phosphate ⇌ beta-D-Glucose_6-phosphate | cytosol | 5.1.3.15, 5.3.1.9 | mmp1295 | -
beta-D-Glucose 6-phosphate ketol-isomerase | beta-D-Glucose_6-phosphate ⇌ D-fructose-6-phosphate | cytosol | 5.3.1.9 | mmp1295 | -

Genes: mmp0396, mmp0945, mmp1295, mmp0325, mmp0651, mmp0650, mmp0148, mmp1274, mmp0802, mmp0598, mmp01439, mmp0112, mmp1605, mmp1532, mmp0687